agita_genomic (mishakula-group/Dechloromonas_agitata_GSM): anandamide biosynthesis I
Organism: an organism or community that the file does not name
14 reactions and 1 gene.

reaction | equation | compartment | EC | gene rule | PMID
rxn05965_c0: Phosphatidylcholine 2-acylhydrolase | H2O-c0 + Lecithin-c0 <-> H+-c0 + Carboxylic acid-c0 + 2-Lysolecithin | cytosol | 3.1.1.4 | NZ_KI912532_1_2505450_2504419 | -
rxn05966_c0: Phosphatidylcholine 1-acylhydrolase | H2O-c0 + Lecithin-c0 <-> H+-c0 + Carboxylic acid-c0 + 3-Lysolecithin | cytosol | 3.1.1.32 | NZ_KI912532_1_2505450_2504419 | -
rxn06089_c0: Phosphatidylethanolamine 1-acylhydrolase | H2O-c0 + Phosphatidylethanolamine-c0 <-> H+-c0 + Carboxylic acid-c0 + L-1-Lysophosphatidylethanolamine | cytosol | 3.1.1.32 | NZ_KI912532_1_2505450_2504419 | -
rxn07256_c0: Plasmenylethanolamine 2-acylhydrolase | H2O-c0 + Plasmenylethanolamine <-> H+-c0 + Carboxylic acid-c0 + 1-Alkenylglycerophosphoethanolamine | cytosol | 3.1.1.4 | NZ_KI912532_1_2505450_2504419 | -
PLA2: Plasmanylcholine 2-acylhydrolase | H2O-c0 + 1-Radyl-2-acyl-sn-glycero-3-phosphocholine <-> H+-c0 + Carboxylic acid-c0 + 1-Alkyl-sn-glycero-3-phosphocholine-c0 | cytosol | 3.1.1.4 | NZ_KI912532_1_2505450_2504419 | -
rxn11977_c0: Plasmenylcholine 2-acylhydrolase | H2O-c0 + Plasmenylcholine <-> H+-c0 + Carboxylic acid-c0 + 1-Alkenylglycerophosphocholine | cytosol | 3.1.1.4 | NZ_KI912532_1_2505450_2504419 | -
rxn06312_c0: Plasmenylcholine 2-acylhydrolase | H2O-c0 + Plasmenylcholine <-> H+-c0 + Alkanate + 1-Alkenylglycerophosphocholine | cytosol | 3.1.1.4 | NZ_KI912532_1_2505450_2504419 | -
rxn15170_c0: Phosphatidylcholine 1-acylhydrolase | 3-Lysolecithin + Fatty acid -> H2O-c0 + Lecithin-c0 | cytosol | 3.1.1.32 | NZ_KI912532_1_2505450_2504419 | -
rxn09140_c0: Phospholipase A1 (phosphatidylglycerol, n-C16:0) (periplasm) | H2O-c0 + Phosphatidylglycerol dihexadecanoyl-c0 -> H+-c0 + Palmitate-c0 + 2-Acyl-sn-glycero-3-phosphoglycerol hexadecanoyl | cytosol | 3.1.1.32 | NZ_KI912532_1_2505450_2504419 | -
rxn09142_c0: Phospholipase A1 (phosphatidylglycerol, n-C18:0) (periplasm) | H2O-c0 + Phosphatidylglycerol dioctadecanoyl-c0 -> H+-c0 + ocdca-c0 + 2-Acyl-sn-glycero-3-phosphoglycerol octadecanoyl | cytosol | 3.1.1.32 | NZ_KI912532_1_2505450_2504419 | -
rxn09145_c0: Phospholipase A2 (phosphatidate, n-C14:0) (periplasm) | H2O-c0 + 1,2-ditetradecanoyl-sn-glycerol 3-phosphate-c0 -> 2 H+-c0 + Myristic acid + 1-tetradecanoyl-sn-glycerol 3-phosphate-c0 | cytosol | 3.1.1.4 | NZ_KI912532_1_2505450_2504419 | -
rxn09149_c0: Phospholipase A2 (phosphatidate, n-C18:0) (periplasm) | H2O-c0 + 1,2-dioctadecanoyl-sn-glycerol 3-phosphate-c0 -> 2 H+-c0 + ocdca-c0 + 1-octadecanoyl-sn-glycerol 3-phosphate-c0 | cytosol | 3.1.1.4 | NZ_KI912532_1_2505450_2504419 | -
rxn09158_c0: Phospholipase A2 (phosphatidylglycerol, n-C12:0) (periplasm) | H2O-c0 + Phosphatidylglycerol didodecanoyl -> H+-c0 + ddca + 1-Acyl-sn-glycero-3-phosphoglycerol dodecanoyl | cytosol | 3.1.1.4 | NZ_KI912532_1_2505450_2504419 | -
rxn09159_c0: Phospholipase A2 (phosphatidylglycerol, n-C14:0) (periplasm) | H2O-c0 + Phosphatidylglycerol ditetradecanoyl -> H+-c0 + Myristic acid + 1-Acyl-sn-glycero-3-phosphoglycerol tetradecanoyl | cytosol | 3.1.1.4 | NZ_KI912532_1_2505450_2504419 | -